One subsystem of SRR9220559.asm1 (Gibbons-Lab/2021_microbiome_course_data), a genome-scale metabolic model of an organism or community that the file does not name: 19 reactions and 32 genes.
The model file names no subsystems; reactions are grouped by the subsystem or pathway that their identifiers have in BiGG, VMH, KEGG or MetaCyc, so a group may be only a fragment of its pathway.

reaction | equation | compartment | EC | gene rule | PMID
Aspartate kinase | L-Aspartate + ATP <=> 4-Phospho-L-aspartate + ADP | cytosol | 2.7.2.4 | k141_137_28 or k141_180_14 or k141_212_60 | -
Aspartate-semialdehyde dehydrogenase | L-Aspartate 4-semialdehyde + NADP+ + Phosphate <=> 4-Phospho-L-aspartate + H+ + NADPH | cytosol | 1.2.1.11 | k141_17_6 or k141_49_50 | -
L-allo-threonine dehydrogenase | L-Allo-threonine + NADP+ <=> L-2-Amino-3-oxobutanoate + H+ + NADPH | cytosol | 1.1.1.381 | k141_207_31 | -
L-2-amino-3-oxobutanoate decarboxylation (spontaneous) | L-2-Amino-3-oxobutanoate + H+ => Aminoacetone + CO2 | cytosol | 1.1.1.381 | none (spontaneous) | -
Aminopropanol dehydrogenase reversible | Aminoacetone + H+ + NADH <=> 1-Aminopropan-2-ol + NAD+ | cytosol | 1.1.1.75, 2.3.1.37 | k141_137_23 | -
Homoserine dehydrogenase (NADPH) | L-Homoserine + NADP+ <=> L-Aspartate 4-semialdehyde + H+ + NADPH | cytosol | 1.1.1.3 | k141_137_28 or k141_212_60 | -
Dihydrodipicolinate synthase | L-Aspartate 4-semialdehyde + Pyruvate => 2,3-Dihydrodipicolinate + 2 H2O + H+ | cytosol | - | k141_30_55 or k141_88_23 | -
Dihydrodipicolinate reductase (NADPH) | 2,3-Dihydrodipicolinate + H+ + NADPH => NADP+ + 2,3,4,5-Tetrahydrodipicolinate | cytosol | 1.3.1.26 | k141_32_106 | -
Tetrahydrodipicolinate succinylase | H2O + Succinyl-CoA + 2,3,4,5-Tetrahydrodipicolinate => CoA + N-Succinyl-2-L-amino-6-oxoheptanedioate | cytosol | 2.3.1.117 | k141_40_85 or k141_75_29 | -
Succinyldiaminopimelate transaminase | 2-Oxoglutarate + N-Succinyl-LL-2,6-diaminoheptanedioate <=> L-Glutamate + N-Succinyl-2-L-amino-6-oxoheptanedioate | cytosol | 2.6.1.17 | k141_128_77 or k141_144_20 or k141_201_49 or k141_38_2 or k141_41_33 or k141_43_22 or k141_49_93 | -
Homoserine kinase | ATP + L-Homoserine => ADP + H+ + O-Phospho-L-homoserine | cytosol | 2.7.1.39 | k141_212_61 | -
Threonine synthase | H2O + O-Phospho-L-homoserine => Phosphate + L-Threonine | cytosol | 4.2.3.1 | k141_212_62 | -
Threonine aldolase | L-Threonine => Acetaldehyde + Glycine | cytosol | 4.1.2.48, 4.1.2.5 | k141_38_38 or k141_99_72 | -
Phospho-L-threonine phosphatase (periplasmic) | H2O + L-Threonine O-3-phosphate => Phosphate + L-Threonine | periplasm | 3.1.3 | k141_180_49 or k141_40_11 | -
Succinyl-diaminopimelate desuccinylase | H2O + N-Succinyl-LL-2,6-diaminoheptanedioate => LL-2,6-Diaminoheptanedioate + Succinate | cytosol | 3.5.1.18 | k141_141_9 or k141_30_47 | -
Diaminopimelate epimerase | LL-2,6-Diaminoheptanedioate <=> Meso-2,6-Diaminoheptanedioate | cytosol | 5.1.1.7 | k141_154_41 | -
Diaminopimelate decarboxylase | Meso-2,6-Diaminoheptanedioate + H+ => CO2 + L-Lysine | cytosol | 4.1.1.20 | k141_210_59 | -
Lysine decarboxylase | H+ + L-Lysine => 1,5-Diaminopentane + CO2 | cytosol | 4.1.1.18 | k141_180_113 or k141_180_128 or k141_75_50 | -
L-allo-Threonine Aldolase | L-Allo-threonine => Acetaldehyde + Glycine | cytosol | - | k141_38_38 or k141_99_72 | -

Genes: k141_137_23, k141_17_6, k141_49_50, k141_137_28, k141_180_14, k141_212_60, k141_207_31, k141_210_59, k141_154_41, k141_32_106, k141_30_55, k141_88_23, k141_212_61, k141_180_113, k141_180_128, k141_75_50, k141_180_49, k141_40_11, k141_141_9, k141_30_47, k141_128_77, k141_144_20, k141_201_49, k141_38_2, k141_41_33, k141_43_22, k141_49_93, k141_40_85, k141_75_29, k141_38_38, k141_99_72, k141_212_62

Subsystem: Threonine and Lysine Metabolism